Tyrosine metabolism in Rothia mucilaginosa ATCC 25296
Subsystem of AGORA2 Rothia mucilaginosa ATCC 25296, a genome-scale metabolic model of Rothia mucilaginosa ATCC 25296, version 2.01. It holds 9 reactions and 17 genes.

reaction | equation | compartment | EC | gene rule | PMID
34DHOXPEGOX: 3, 4-Dihydroxyphenylethyleneglycol:NAD+ Oxidoreductase | 3,4-Dihydroxymandelaldehyde + H+ + NADH ⇌ 3,4-Dihydroxyphenylethyleneglycol + NAD+ | cytosol | 1.1.1.1 | adhP [ROTMU0001_RS03295] or ROTMU0001_RS01645 [WP_005507785.1] or ROTMU0001_RS07050 [WP_005506884.1] or ROTMU0001_RS03010 [WP_005508058.1] | -
HHDDI: 2-hydroxyhepta-2,4-diene-1,7-dioate isomerase | 2-Hydroxyhepta-2-4-dienedioate ⇌ 2-Oxohept-3-ene-1,7-dioate | cytosol | 4.1.1.68 | ROTMU0001_RS00045 [WP_005507404.1] | -
L_AROND: Arogenate dehydrogenase (NAD+) | L-Arogenate + NAD+ ⇌ CO2 + NADH + L-tyrosine | cytosol | 1.3.1.43 | 553201.3.230_22.peg | -
L_ARONR: Arogenate dehydrogenase (NADP+) | L-Arogenate + NADP+ ⇌ CO2 + NADPH + L-tyrosine | cytosol | 1.3.1.78 | ROTMU0001_RS01285 | -
TYRTA: Tyrosine Transaminase | 2-Oxoglutarate + L-tyrosine ⇌ 3-(4-hydroxyphenyl)pyruvate + L-glutamate | cytosol | 2.6.1.1, 2.6.1.5, 2.6.1.57, 2.6.1.9 | 553201.3.841_21.peg | -
34HPPOR: 4-Hydroxyphenylpyruvate:Oxygen Oxidoreductase | 3-(4-hydroxyphenyl)pyruvate + O2 → CO2 + homogentisate | cytosol | 1.13.11.27 | ROTMU0001_RS07280 [WP_044143224.1] or ROTMU0001_RS07280 [WP_044143224.1] | -
MPTI: 3-Maleylpyruvate cis-trans-isomerase | Maleylpyruvate ⇌ 3-Fumarylpyruvate | cytosol | - | ROTMU0001_RS00490 [WP_005507513.1] or ROTMU0001_RS05950 [WP_005508668.1] | -
PPND2: PrephenateNADP+ oxidoreductase(decarboxylating) | NADP+ + Prephenate → 3-(4-hydroxyphenyl)pyruvate + CO2 + NADPH | cytosol | 1.3.1.13 | ROTMU0001_RS01285 [WP_005507700.1] | -
PTPT: ATP:[protein]-L-tyrosine O-phosphotransferase (receptor-type) | ATP + H+ + Protein tyrosine ⇌ Protein Tyrosine Phosphate + ADP | cytosol | - | ROTMU0001_RS05530 [WP_005508576.1] or ROTMU0001_RS04320 [WP_005508336.1] or ROTMU0001_RS02180 [WP_005507110.1] or ROTMU0001_RS06295 [WP_005508763.1] or ROTMU0001_RS00370 [WP_005506259.1] or ROTMU0001_RS05510 [WP_005508573.1] | -

Genes: adhP, ROTMU0001_RS01645, ROTMU0001_RS07050, ROTMU0001_RS03010, ROTMU0001_RS07280, ROTMU0001_RS00045, 553201.3.230_22.peg, ROTMU0001_RS01285, ROTMU0001_RS00490, ROTMU0001_RS05950, ROTMU0001_RS05530, ROTMU0001_RS04320, ROTMU0001_RS02180, ROTMU0001_RS06295, ROTMU0001_RS00370, ROTMU0001_RS05510, 553201.3.841_21.peg